Pathway: Ubiquinone and other terpenoid-quinone biosynthesis - Sphingopyxis sp. QXT-31
KEGG pathway sphq00130
Organism: Sphingopyxis sp. QXT-31 (Prokaryotes > Bacteria > Alphaproteobacteria > Sphingopyxis)
Projected from a reference pathway through KEGG orthologs, so not all of it need apply to this organism.
Class: Metabolism > Metabolism of cofactors and vitamins

## Ubiquinone biosynthesis, prokaryotes, chorismate (+ polyprenyl-PP) => ubiquinol (module M00117, partly present)
1) Chorismate <=> 4-Hydroxybenzoate. Reaction R01302. No gene is listed for this step.
2) 4-Hydroxybenzoate + all-trans-Polyprenyl diphosphate => 4-Hydroxy-3-polyprenylbenzoate. all-trans-Polyprenyl diphosphate + 4-Hydroxybenzoate <=> 4-Hydroxy-3-polyprenylbenzoate + Diphosphate (R05000, EC 2.5.1.39). Catalysed by 4-hydroxybenzoate polyprenyltransferase: BWQ93_17635.
3) 4-Hydroxy-3-polyprenylbenzoate => 2-Polyprenylphenol. Reaction R04985. No gene is listed for this step.
4) 2-Polyprenylphenol => 2-Polyprenyl-6-hydroxyphenol. Reaction R08768. No gene is listed for this step.
5) 2-Polyprenyl-6-hydroxyphenol => 2-Polyprenyl-6-methoxyphenol. 2-Polyprenyl-6-hydroxyphenol + S-Adenosyl-L-methionine <=> 2-Polyprenyl-6-methoxyphenol + S-Adenosyl-L-homocysteine (R08769, EC 2.1.1.222). Catalysed by 2-polyprenyl-6-hydroxyphenyl methylase / 3-demethylubiquinone-9 3-methyltransferase: BWQ93_09625.
6) 2-Polyprenyl-6-methoxyphenol => 2-Methoxy-6-all-trans-polyprenyl-1,4-benzoquinol. 2-Polyprenyl-6-methoxyphenol + Oxygen <=> 2-Methoxy-6-all-trans-polyprenyl-1,4-benzoquinol + H2O (R12658, EC 1.14.13.-). Catalysed by 2-octaprenyl-6-methoxyphenol hydroxylase: BWQ93_17010.
7) 2-Methoxy-6-all-trans-polyprenyl-1,4-benzoquinol => 5-Methoxy-2-methyl-3-(all-trans-polyprenyl)benzene-1,4-diol. S-Adenosyl-L-methionine + 2-Methoxy-6-all-trans-polyprenyl-1,4-benzoquinol <=> S-Adenosyl-L-homocysteine + 5-Methoxy-2-methyl-3-(all-trans-polyprenyl)benzene-1,4-diol (R09737, EC 2.1.1.201). Catalysed by demethylmenaquinone methyltransferase / 2-methoxy-6-polyprenyl-1,4-benzoquinol methylase: ubiE (BWQ93_17390).
8) 5-Methoxy-2-methyl-3-(all-trans-polyprenyl)benzene-1,4-diol => 3-Demethylubiquinol. 5-Methoxy-2-methyl-3-(all-trans-polyprenyl)benzene-1,4-diol + Reduced acceptor + Oxygen <=> 3-Demethylubiquinol + Acceptor + H2O (R12067, EC 1.14.99.60). Catalysed by 3-demethoxyubiquinol 3-hydroxylase: BWQ93_18840.
9) 3-Demethylubiquinol => Ubiquinol. S-Adenosyl-L-methionine + 3-Demethylubiquinol <=> S-Adenosyl-L-homocysteine + Ubiquinol (R12657, EC 2.1.1.64). Catalysed by 2-polyprenyl-6-hydroxyphenyl methylase / 3-demethylubiquinone-9 3-methyltransferase: BWQ93_09625.

## Further reactions
  Demethylmenaquinol => Menaquinol. Demethylmenaquinol + S-Adenosyl-L-methionine <=> Menaquinol + S-Adenosyl-L-homocysteine (R09736, EC 2.1.1.163). Catalysed by demethylmenaquinone methyltransferase / 2-methoxy-6-polyprenyl-1,4-benzoquinol methylase: ubiE.
  Links 2-Polyprenyl-3-methyl-6-methoxy-1,4-benzoquinone and 2-Polyprenyl-3-methyl-5-hydroxy-6-methoxy-1,4-benzoquinone. 2-Polyprenyl-3-methyl-6-methoxy-1,4-benzoquinone + Reduced acceptor + Oxygen <=> 2-Polyprenyl-3-methyl-5-hydroxy-6-methoxy-1,4-benzoquinone + Acceptor + H2O (R08775, EC 1.14.13.-). Catalysed by 3-demethoxyubiquinol 3-hydroxylase: BWQ93_18840.
  3-(4-Hydroxyphenyl)pyruvate => Homogentisate. 3-(4-Hydroxyphenyl)pyruvate + Oxygen <=> Homogentisate + CO2 (R02521, EC 1.13.11.27). Catalysed by 4-hydroxyphenylpyruvate dioxygenase: BWQ93_18255.
  2-Polyprenyl-6-methoxyphenol + Oxygen <=> 2-Polyprenyl-6-methoxy-1,4-benzoquinone + H2O (R08773, EC 1.14.13.-). Catalysed by 2-octaprenyl-6-methoxyphenol hydroxylase: BWQ93_17010.
  2-Polyprenyl-6-methoxy-1,4-benzoquinone + S-Adenosyl-L-methionine <=> 2-Polyprenyl-3-methyl-6-methoxy-1,4-benzoquinone + S-Adenosyl-L-homocysteine (R08774). Catalysed by demethylmenaquinone methyltransferase / 2-methoxy-6-polyprenyl-1,4-benzoquinol methylase: ubiE.
